One subsystem of blankName (saracardoso/Metabolic_Models), a genome-scale metabolic model of Homo sapiens: 44 reactions and 17 genes.

reaction | equation | compartment | EC | gene rule | PMID
MAR07501 | chondroitin sulfate A (GalNAc4S-GlcA) proteoglycan + H2O → [protein]-L-serine + chondroitin sulfate A (GalNAc4S-GlcA), free chain | lysosome | - | - | -
MAR07502 | chondroitin sulfate A (GalNAc4S-GlcA), free chain + H2O → chondroitin sulfate A (GalNAc4S-GlcA), degradation product 1 + H+ + sulfate | lysosome | 3.1.6.12 | ARSB | -
MAR07504 | chondroitin sulfate A (GalNAc4S-GlcA), degradation product 1 + H2O → chondroitin sulfate A (GalNAc4S-GlcA), degradation product 2 + N-acetylgalactosamine | lysosome | 3.2.1.52 | HEXB or HEXD or HEXA | -
MAR07505 | chondroitin sulfate A (GalNAc4S-GlcA), degradation product 2 + H2O → chondroitin sulfate A (GalNAc4S-GlcA), degradation product 3 + glucuronate | lysosome | 3.2.1.31 | KL or GUSB | -
MAR07506 | chondroitin sulfate A (GalNAc4S-GlcA), degradation product 3 + H2O → chondroitin sulfate A (GalNAc4S-GlcA), degradation product 4 + H+ + sulfate | lysosome | 3.1.6.12 | ARSB | -
MAR07507 | chondroitin sulfate A (GalNAc4S-GlcA), degradation product 4 + H2O → chondroitin sulfate A (GalNAc4S-GlcA), degradation product 5 + N-acetylgalactosamine | lysosome | 3.2.1.35, 3.2.1.52 | HEXB or HYAL2 or HYAL4 or SPAM1 or HYAL1 or HEXD or HYAL3 or HEXA | -
MAR07508 | chondroitin sulfate A (GalNAc4S-GlcA), degradation product 5 + 4 H2O → D-xylose + 2 galactose + glucuronate + H+ + sulfate | lysosome | - | - | -
MAR07503 | chondroitin sulfate A (GalNAc4S-GlcA), free chain + 2 H2O → chondroitin sulfate A (GalNAc4S-GlcA), degradation product 2 + H+ + N-acetylgalactosamine + sulfate | lysosome | 3.2.1.35, 3.2.1.52 | HEXB or HYAL2 or HYAL4 or SPAM1 or HYAL1 or HEXD or HYAL3 or HEXA | - Closed in the default model.
MAR07513 | chondroitin sulfate B - dermatan sulfate (IdoA2S-GalNAc4S) proteoglycan + H2O → [protein]-L-serine + chondroitin sulfate B - dermatan sulfate (IdoA2S-GalNAc4S), free chain | lysosome | - | - | -
MAR07514 | chondroitin sulfate B - dermatan sulfate (IdoA2S-GalNAc4S), free chain + H2O → chondroitin sulfate B - dermatan sulfate (IdoA2S-GalNAc4S), degradation product 1 + H+ + sulfate | lysosome | 3.1.6.12 | ARSB | -
MAR07516 | chondroitin sulfate B - dermatan sulfate (IdoA2S-GalNAc4S), degradation product 1 + H2O → chondroitin sulfate B - dermatan sulfate (IdoA2S-GalNAc4S), degradation product 2 + N-acetylgalactosamine | lysosome | 3.2.1.52 | HEXB or HEXD or HEXA | -
MAR07517 | chondroitin sulfate B - dermatan sulfate (IdoA2S-GalNAc4S), degradation product 2 + H2O → chondroitin sulfate B - dermatan sulfate (IdoA2S-GalNAc4S), degradation product 3 + H+ + sulfate | lysosome | 3.1.6.13 | IDS | -
MAR07518 | chondroitin sulfate B - dermatan sulfate (IdoA2S-GalNAc4S), degradation product 3 + H2O → chondroitin sulfate A (GalNAc4S-GlcA), degradation product 3 + L-iduronic acid | lysosome | 3.2.1.76 | IDUA | -
MAR07515 | chondroitin sulfate B - dermatan sulfate (IdoA2S-GalNAc4S), free chain + 2 H2O → chondroitin sulfate B - dermatan sulfate (IdoA2S-GalNAc4S), degradation product 2 + H+ + N-acetylgalactosamine + sulfate | lysosome | 3.2.1.35, 3.2.1.52 | HEXB or HYAL2 or HYAL4 or SPAM1 or HYAL1 or HEXD or HYAL3 or HEXA | - Closed in the default model.
MAR07525 | chondroitin sulfate C (GalNAc6S-GlcA) proteoglycan + H2O → [protein]-L-serine + chondroitin sulfate C (GalNAc6S-GlcA), free chain | lysosome | - | - | -
MAR07526 | chondroitin sulfate C (GalNAc6S-GlcA), free chain + H2O → chondroitin sulfate C (GalNAc6S-GlcA), degradation product 1 + H+ + sulfate | lysosome | 3.1.6.4, 3.2.1.18, 3.2.1.23, 3.4.16.5 | CTSA and GALNS and GLB1 and NEU1 | -
MAR07528 | chondroitin sulfate C (GalNAc6S-GlcA), degradation product 1 + H2O → chondroitin sulfate C (GalNAc6S-GlcA), degradation product 2 + N-acetylgalactosamine | lysosome | 3.2.1.52 | HEXB or HEXD or HEXA | -
MAR07529 | chondroitin sulfate C (GalNAc6S-GlcA), degradation product 2 + H2O → chondroitin sulfate C (GalNAc6S-GlcA), degradation product 3 + glucuronate | lysosome | 3.2.1.31 | KL or GUSB | -
MAR07530 | chondroitin sulfate C (GalNAc6S-GlcA), degradation product 3 + H2O → chondroitin sulfate C (GalNAc6S-GlcA), degradation product 4 + H+ + sulfate | lysosome | 3.1.6.4, 3.2.1.18, 3.2.1.23, 3.4.16.5 | CTSA and GALNS and GLB1 and NEU1 | -
MAR07532 | chondroitin sulfate C (GalNAc6S-GlcA), degradation product 4 + H2O → chondroitin sulfate C (GalNAc6S-GlcA), degradation product 5 + N-acetylgalactosamine | lysosome | 3.2.1.52 | HEXB or HEXD or HEXA | -
MAR07533 | chondroitin sulfate C (GalNAc6S-GlcA), degradation product 5 + 4 H2O → D-xylose + 2 galactose + glucuronate + H+ + sulfate | lysosome | - | - | -
MAR07531 | chondroitin sulfate C (GalNAc6S-GlcA), degradation product 3 + 2 H2O → chondroitin sulfate C (GalNAc6S-GlcA), degradation product 5 + H+ + N-acetylgalactosamine + sulfate | lysosome | 3.2.1.52 | HEXB or HEXD or HEXA | - Closed in the default model.
MAR07527 | chondroitin sulfate C (GalNAc6S-GlcA), free chain + 2 H2O → chondroitin sulfate C (GalNAc6S-GlcA), degradation product 2 + H+ + N-acetylgalactosamine + sulfate | lysosome | 3.2.1.52 | HEXB or HEXD or HEXA | - Closed in the default model.
MAR07541 | chondroitin sulfate D (GlcNAc6S-GlcA2S) proteoglycan + H2O → [protein]-L-serine + chondroitin sulfate D (GlcNAc6S-GlcA2S), free chain | lysosome | - | - | -
MAR07542 | chondroitin sulfate D (GlcNAc6S-GlcA2S), free chain + H2O → chondroitin sulfate D (GlcNAc6S-GlcA2S), degradation product 1 + H+ + sulfate | lysosome | 3.1.6.4, 3.2.1.18, 3.2.1.23, 3.4.16.5 | CTSA and GALNS and GLB1 and NEU1 | -
MAR07544 | chondroitin sulfate D (GlcNAc6S-GlcA2S), degradation product 1 + H2O → chondroitin sulfate D (GlcNAc6S-GlcA2S), degradation product 2 + N-acetylgalactosamine | lysosome | 3.2.1.52 | HEXB or HEXD or HEXA | -
MAR07545 | chondroitin sulfate D (GlcNAc6S-GlcA2S), degradation product 2 + H2O → chondroitin sulfate D (GlcNAc6S-GlcA2S), degradation product 3 + H+ + sulfate | lysosome | - | - | -
MAR07546 | chondroitin sulfate D (GlcNAc6S-GlcA2S), degradation product 3 + H2O → chondroitin sulfate D (GlcNAc6S-GlcA2S), degradation product 4 + glucuronate | lysosome | 3.2.1.31 | KL or GUSB | -
MAR07547 | chondroitin sulfate D (GlcNAc6S-GlcA2S), degradation product 4 + H2O → chondroitin sulfate D (GlcNAc6S-GlcA2S), degradation product 5 + H+ + sulfate | lysosome | 3.1.6.4, 3.2.1.18, 3.2.1.23, 3.4.16.5 | CTSA and GALNS and GLB1 and NEU1 | -
MAR07549 | chondroitin sulfate D (GlcNAc6S-GlcA2S), degradation product 5 + H2O → chondroitin sulfate D (GlcNAc6S-GlcA2S), degradation product 6 + N-acetylgalactosamine | lysosome | 3.2.1.52 | HEXB or HEXD or HEXA | -
MAR07550 | chondroitin sulfate D (GlcNAc6S-GlcA2S), degradation product 6 + H2O → chondroitin sulfate C (GalNAc6S-GlcA), degradation product 5 + H+ + sulfate | lysosome | - | - | -
MAR07548 | chondroitin sulfate D (GlcNAc6S-GlcA2S), degradation product 4 + 2 H2O → chondroitin sulfate D (GlcNAc6S-GlcA2S), degradation product 6 + H+ + N-acetylgalactosamine + sulfate | lysosome | 3.2.1.52 | HEXB or HEXD or HEXA | - Closed in the default model.
MAR07543 | chondroitin sulfate D (GlcNAc6S-GlcA2S), free chain + 2 H2O → chondroitin sulfate D (GlcNAc6S-GlcA2S), degradation product 2 + H+ + N-acetylgalactosamine + sulfate | lysosome | 3.2.1.52 | HEXB or HEXD or HEXA | - Closed in the default model.
MAR07557 | chondroitin sulfate E (GalNAc4,6diS-GlcA) proteoglycan + H2O → [protein]-L-serine + chondroitin sulfate E (GalNAc4,6diS-GlcA), free chain | lysosome | - | - | -
MAR07558 | chondroitin sulfate E (GalNAc4,6diS-GlcA), free chain + H2O → chondroitin sulfate E (GalNAc4,6diS-GlcA), degradation product 1 + H+ + sulfate | lysosome | 3.1.6.12 | ARSB | -
MAR07560 | chondroitin sulfate E (GalNAc4,6diS-GlcA), degradation product 1 + H2O → chondroitin sulfate E (GalNAc4,6diS-GlcA), degradation product 2 + H+ + sulfate | lysosome | 3.1.6.4, 3.2.1.18, 3.2.1.23, 3.4.16.5 | CTSA and GALNS and GLB1 and NEU1 | -
MAR07561 | chondroitin sulfate E (GalNAc4,6diS-GlcA), degradation product 2 + H2O → chondroitin sulfate E (GalNAc4,6diS-GlcA), degradation product 3 + N-acetylgalactosamine | lysosome | 3.2.1.52 | HEXB or HEXD or HEXA | -
MAR07562 | chondroitin sulfate E (GalNAc4,6diS-GlcA), degradation product 3 + H2O → chondroitin sulfate E (GalNAc4,6diS-GlcA), degradation product 4 + glucuronate | lysosome | 3.2.1.31 | KL or GUSB | -
MAR07563 | chondroitin sulfate E (GalNAc4,6diS-GlcA), degradation product 4 + 3 H2O → chondroitin sulfate E (GalNAc4,6diS-GlcA), degradation product 7 + 2 H+ + N-acetylgalactosamine + 2 sulfate | lysosome | 3.2.1.52 | HEXB or HEXD or HEXA | - Closed in the default model.
MAR07567 | chondroitin sulfate E (GalNAc4,6diS-GlcA), degradation product 7 + 5 H2O → D-xylose + 2 galactose + glucuronate + 2 H+ + 2 sulfate | lysosome | - | - | -
MAR07564 | chondroitin sulfate E (GalNAc4,6diS-GlcA), degradation product 4 + H2O → chondroitin sulfate E (GalNAc4,6diS-GlcA), degradation product 5 + H+ + sulfate | lysosome | 3.1.6.12 | ARSB | -
MAR07565 | chondroitin sulfate E (GalNAc4,6diS-GlcA), degradation product 5 + H2O → chondroitin sulfate E (GalNAc4,6diS-GlcA), degradation product 6 + H+ + sulfate | lysosome | 3.4.16.5, 3.2.1.35, 3.1.6.4, 3.2.1.23 | CTSA or HYAL2 or HYAL4 or SPAM1 or HYAL1 or GALNS or GLB1 or HYAL3 | -
MAR07566 | chondroitin sulfate E (GalNAc4,6diS-GlcA), degradation product 6 + H2O → chondroitin sulfate E (GalNAc4,6diS-GlcA), degradation product 7 + N-acetylgalactosamine | lysosome | 3.2.1.52 | HEXB or HEXD or HEXA | -
MAR07559 | chondroitin sulfate E (GalNAc4,6diS-GlcA), free chain + 3 H2O → chondroitin sulfate E (GalNAc4,6diS-GlcA), degradation product 3 + 2 H+ + N-acetylgalactosamine + 2 sulfate | lysosome | 3.2.1.35, 3.2.1.52 | HEXB or HYAL2 or HYAL4 or SPAM1 or HYAL1 or HEXD or HYAL3 or HEXA | - Closed in the default model.

Genes: ARSB, HEXB, HYAL2, HYAL4, SPAM1, HYAL1, HEXD, HYAL3, HEXA, KL, GUSB, IDS, IDUA, CTSA, GALNS, GLB1, NEU1

Subsystem: Chondroitin sulfate degradation